AGORA 1.03 Edwardsiella tarda ATCC 23685: Histidine metabolism
Organism: Edwardsiella tarda ATCC 23685
12 reactions and 9 genes.

1. ATP phosphoribosyltransferase, EC 2.4.2.17
   ATP + 5-Phospho-alpha-D-ribose 1-diphosphate => Diphosphate + 1-(5-Phosphoribosyl)-ATP  (cytosol)
   Genes: 500638.3.peg.1411

2. phosphoribosyl-ATP pyrophosphatase, EC 3.6.1.31
   H2O + 1-(5-Phosphoribosyl)-ATP => H+ + Diphosphate + 1-(5-Phosphoribosyl)-AMP  (cytosol)
   Genes: 500638.3.peg.1418

3. phosphoribosyl-AMP cyclohydrolase, EC 3.5.4.19
   H2O + 1-(5-Phosphoribosyl)-AMP => 1-(5-Phosphoribosyl)-5-[(5-phosphoribosylamino)methylideneamino]imidazole-4-carboxamide  (cytosol)
   Genes: 500638.3.peg.1418

4. 1-(5-phosphoribosyl)-5-[(5-phosphoribosylamino)methylideneamino)imidazole-4-carboxamide isomerase, EC 5.3.1.16
   1-(5-Phosphoribosyl)-5-[(5-phosphoribosylamino)methylideneamino]imidazole-4-carboxamide <=> 5-[(5-phospho-1-deoxyribulos-1-ylamino)methylideneamino]-1-(5-phosphoribosyl)imidazole-4-carboxamide  (cytosol)
   Genes: 500638.3.peg.1416

5. Imidazole-glycerol-3-phosphate synthase, EC 2.4.2.-, 4.1.3.-, 4.3.2.
   L-glutamine + 5-[(5-phospho-1-deoxyribulos-1-ylamino)methylideneamino]-1-(5-phosphoribosyl)imidazole-4-carboxamide => 5-Amino-1-(5-Phospho-D-ribosyl)imidazole-4-carboxamide + D-erythro-1-(Imidazol-4-yl)glycerol 3-phosphate + L-glutamate(1-) + H+  (cytosol)
   Genes: 500638.3.peg.1415 or 500638.3.peg.1942

6. imidazoleglycerol-phosphate dehydratase, EC 4.2.1.19
   D-erythro-1-(Imidazol-4-yl)glycerol 3-phosphate => H2O + 3-(Imidazol-4-yl)-2-oxopropyl phosphate  (cytosol)
   Genes: 500638.3.peg.1414

7. Histidinol-phosphate aminotransferase (EC 2.6.1.9)
   2-Oxoglutarate + L-Histidinol phosphate <=> L-glutamate(1-) + 3-(Imidazol-4-yl)-2-oxopropyl phosphate  (cytosol)
   Genes: 500638.3.peg.1413

8. histidinol-phosphatase, EC 3.1.3.15
   H2O + L-Histidinol phosphate => L-Histidinol + phosphate  (cytosol)
   Genes: 500638.3.peg.1414

9. histidinol dehydrogenase, EC 1.1.1.23
   H2O + L-Histidinol + 2 NAD+ => 3 H+ + L-histidine + 2 NADH  (cytosol)
   Genes: 500638.3.peg.1412

10. L-histidinol:NAD+ oxidoreductase
   L-Histidinol + NAD+ <=> H+ + L-Histidinal + NADH  (cytosol)
   Genes: 500638.3.peg.1412

11. L-histidinal:NAD+ oxidoreductase
   H2O + L-Histidinal + NAD+ => 2 H+ + L-histidine + NADH  (cytosol)
   Genes: 500638.3.peg.1412

12. Imidazole Acetaldeyde Dehydrogenase, EC 1.2.1.3
   H2O + imidazole-4-acetaldehyde + NAD+ => 2 H+ + imidazol-4-ylacetate + NADH  (cytosol)
   Genes: 500638.3.peg.2719